# Cardiolipin Biosynthesis CL(15:0/a-15:0/19:0/21:0) (SMP0662908)

Organism: Rattus norvegicus
Category: Metabolite Pathway / Metabolic
Propagated by homology from SMP0222394

## Description
Cardiolipin (CL) is an important component of the inner mitochondrial membrane where it constitutes about 20% of the total lipid composition. It is essential for the optimal function of numerous enzymes that are involved in mitochondrial energy metabolism (Wikipedia). Cardiolipin biosynthesis occurs mainly in the mitochondria, but there also exists an alternative synthesis route for CDP-diacylglycerol that takes place in the endoplasmic reticulum. This second route may supplement this pathway. All membrane-localized enzymes are coloured dark green in the image. First, dihydroxyacetone phosphate (or glycerone phosphate) from glycolysis is used by the cytosolic enzyme glycerol-3-phosphate dehydrogenase [NAD(+)] to synthesize sn-glycerol 3-phosphate. Second, the mitochondrial outer membrane enzyme glycerol-3-phosphate acyltransferase esterifies an acyl-group to the sn-1 position of sn-glycerol 3-phosphate to form 1-acyl-sn-glycerol 3-phosphate (lysophosphatidic acid or LPA). Third, the enzyme 1-acyl-sn-glycerol-3-phosphate acyltransferase converts LPA into phosphatidic acid (PA or 1,2-diacyl-sn-glycerol 3-phosphate) by esterifying an acyl-group to the sn-2 position of the glycerol backbone. PA is then transferred to the inner mitochondrial membrane to continue cardiolipin synthesis. Fourth, magnesium-dependent phosphatidate cytidylyltransferase catalyzes the conversion of PA into CDP-diacylglycerol. Fifth, CDP-diacylglycerol--glycerol-3-phosphate 3-phosphatidyltransferase synthesizes phosphatidylglycerophosphate (PGP). Sixth, phosphatidylglycerophosphatase and protein-tyrosine phosphatase dephosphorylates PGP to form phosphatidylglycerol (PG). Last, cardiolipin synthase catalyzes the synthesis of cardiolipin by transferring a phosphatidyl group from a second CDP-diacylglycerol to PG. It requires a divalent metal cation cofactor.

## References
PMID 15057822, PMID 22673903, PMID 15489334, PMID 15632090